A KEGG organism pathway
Organism: Blastomyces gilchristii (Eukaryotes > Fungi > Ascomycetes > Eurotiomycetes) (part 1 of 9)
Projected from a reference pathway through KEGG orthologs, so not all of it need apply to this organism.

[Reaction sequence 1]
Step 1: Acetyl-[acyl-carrier protein] + Malonyl-[acyl-carrier protein] <=> Acetoacetyl-[acp]. Acetyl-[acyl-carrier protein] + Malonyl-[acyl-carrier protein] <=> Acetoacetyl-[acp] + CO2 + Acyl-carrier protein (R04355, EC 2.3.1.179, 2.3.1.86). Catalysed by fatty acid synthase subunit alpha, fungi type: BDBG_09190; 3-oxoacyl-[acyl-carrier-protein] synthase II: BDBG_08040.
Step 2: Acetoacetyl-[acp] <=> (3R)-3-Hydroxybutanoyl-[acyl-carrier protein]. (3R)-3-Hydroxybutanoyl-[acyl-carrier protein] + NADP+ <=> Acetoacetyl-[acp] + NADPH + H+ (R04533, EC 1.1.1.100, 2.3.1.86). Catalysed by 3-oxoacyl-[acyl-carrier protein] reductase: BDBG_06385, BDBG_07433; fatty acid synthase subunit alpha, fungi type: BDBG_09190.
Step 3: (3R)-3-Hydroxybutanoyl-[acyl-carrier protein] <=> But-2-enoyl-[acyl-carrier protein]. (3R)-3-Hydroxybutanoyl-[acyl-carrier protein] <=> But-2-enoyl-[acyl-carrier protein] + H2O (R04428, EC 2.3.1.86). Catalysed by fatty acid synthase subunit beta, fungi type: BDBG_09189.
Step 4: But-2-enoyl-[acyl-carrier protein] <=> Butyryl-[acp]. Butyryl-[acp] + NADP+ <=> But-2-enoyl-[acyl-carrier protein] + NADPH + H+ (R04430, EC 2.3.1.86, 1.3.1.-). Catalysed by fatty acid synthase subunit beta, fungi type: BDBG_09189; mitochondrial enoyl-[acyl-carrier protein] reductase / trans-2-enoyl-CoA reductase: BDBG_00201, BDBG_09200.
Step 5: Butyryl-[acp] + Malonyl-[acyl-carrier protein] <=> 3-Oxohexanoyl-[acp]. Butyryl-[acp] + Malonyl-[acyl-carrier protein] <=> 3-Oxohexanoyl-[acp] + CO2 + Acyl-carrier protein (R04952, EC 2.3.1.179, 2.3.1.86). Catalysed by fatty acid synthase subunit alpha, fungi type: BDBG_09190; 3-oxoacyl-[acyl-carrier-protein] synthase II: BDBG_08040.
Step 6: 3-Oxohexanoyl-[acp] <=> (3R)-3-Hydroxyhexanoyl-[acyl-carrier protein]. (3R)-3-Hydroxyhexanoyl-[acyl-carrier protein] + NADP+ <=> 3-Oxohexanoyl-[acp] + NADPH + H+ (R04953, EC 1.1.1.100, 2.3.1.86). Catalysed by 3-oxoacyl-[acyl-carrier protein] reductase: BDBG_06385, BDBG_07433; fatty acid synthase subunit alpha, fungi type: BDBG_09190.
Step 7: (3R)-3-Hydroxyhexanoyl-[acyl-carrier protein] <=> trans-Hex-2-enoyl-[acp]. (3R)-3-Hydroxyhexanoyl-[acyl-carrier protein] <=> trans-Hex-2-enoyl-[acp] + H2O (R04954, EC 2.3.1.86). Catalysed by fatty acid synthase subunit beta, fungi type: BDBG_09189.
Step 8: trans-Hex-2-enoyl-[acp] <=> Hexanoyl-[acp]. Hexanoyl-[acp] + NADP+ <=> trans-Hex-2-enoyl-[acp] + NADPH + H+ (R04956, EC 2.3.1.86, 1.3.1.-). Catalysed by fatty acid synthase subunit beta, fungi type: BDBG_09189; mitochondrial enoyl-[acyl-carrier protein] reductase / trans-2-enoyl-CoA reductase: BDBG_00201, BDBG_09200.
Step 9: Hexanoyl-[acp] + Malonyl-[acyl-carrier protein] <=> 3-Oxooctanoyl-[acp]. Hexanoyl-[acp] + Malonyl-[acyl-carrier protein] <=> 3-Oxooctanoyl-[acp] + CO2 + Acyl-carrier protein (R04957, EC 2.3.1.179, 2.3.1.86). Catalysed by fatty acid synthase subunit alpha, fungi type: BDBG_09190; 3-oxoacyl-[acyl-carrier-protein] synthase II: BDBG_08040.
Step 10: 3-Oxooctanoyl-[acp] <=> (3R)-3-Hydroxyoctanoyl-[acyl-carrier protein]. (3R)-3-Hydroxyoctanoyl-[acyl-carrier protein] + NADP+ <=> 3-Oxooctanoyl-[acp] + NADPH + H+ (R04536, EC 1.1.1.100, 2.3.1.86). Catalysed by 3-oxoacyl-[acyl-carrier protein] reductase: BDBG_06385, BDBG_07433; fatty acid synthase subunit alpha, fungi type: BDBG_09190.
Step 11: (3R)-3-Hydroxyoctanoyl-[acyl-carrier protein] <=> trans-Oct-2-enoyl-[acp]. (3R)-3-Hydroxyoctanoyl-[acyl-carrier protein] <=> trans-Oct-2-enoyl-[acp] + H2O (R04537, EC 2.3.1.86). Catalysed by fatty acid synthase subunit beta, fungi type: BDBG_09189.
Step 12: trans-Oct-2-enoyl-[acp] <=> Octanoyl-[acp]. Octanoyl-[acp] + NADP+ <=> trans-Oct-2-enoyl-[acp] + NADPH + H+ (R04959, EC 2.3.1.86, 1.3.1.-). Catalysed by fatty acid synthase subunit beta, fungi type: BDBG_09189; mitochondrial enoyl-[acyl-carrier protein] reductase / trans-2-enoyl-CoA reductase: BDBG_00201, BDBG_09200.
Step 13: Octanoyl-[acp] + Malonyl-[acyl-carrier protein] <=> 3-Oxodecanoyl-[acp]. Octanoyl-[acp] + Malonyl-[acyl-carrier protein] <=> 3-Oxodecanoyl-[acp] + CO2 + Acyl-carrier protein (R04960, EC 2.3.1.179, 2.3.1.86). Catalysed by fatty acid synthase subunit alpha, fungi type: BDBG_09190; 3-oxoacyl-[acyl-carrier-protein] synthase II: BDBG_08040.
Step 14: 3-Oxodecanoyl-[acp] <=> (3R)-3-Hydroxydecanoyl-[acyl-carrier protein]. (3R)-3-Hydroxydecanoyl-[acyl-carrier protein] + NADP+ <=> 3-Oxodecanoyl-[acp] + NADPH (R04534, EC 1.1.1.100, 2.3.1.86). Catalysed by 3-oxoacyl-[acyl-carrier protein] reductase: BDBG_06385, BDBG_07433; fatty acid synthase subunit alpha, fungi type: BDBG_09190.
Step 15: (3R)-3-Hydroxydecanoyl-[acyl-carrier protein] <=> trans-Dec-2-enoyl-[acp]. (3R)-3-Hydroxydecanoyl-[acyl-carrier protein] <=> trans-Dec-2-enoyl-[acp] + H2O (R04535, EC 2.3.1.86). Catalysed by fatty acid synthase subunit beta, fungi type: BDBG_09189.
Step 16: trans-Dec-2-enoyl-[acp] <=> Decanoyl-[acp]. Decanoyl-[acp] + NADP+ <=> trans-Dec-2-enoyl-[acp] + NADPH + H+ (R04962, EC 2.3.1.86, 1.3.1.-). Catalysed by fatty acid synthase subunit beta, fungi type: BDBG_09189; mitochondrial enoyl-[acyl-carrier protein] reductase / trans-2-enoyl-CoA reductase: BDBG_00201, BDBG_09200.
Step 17: Decanoyl-[acp] + Malonyl-[acyl-carrier protein] <=> 3-Oxododecanoyl-[acp]. Decanoyl-[acp] + Malonyl-[acyl-carrier protein] <=> 3-Oxododecanoyl-[acp] + CO2 + Acyl-carrier protein (R04963, EC 2.3.1.179, 2.3.1.86). Catalysed by fatty acid synthase subunit alpha, fungi type: BDBG_09190; 3-oxoacyl-[acyl-carrier-protein] synthase II: BDBG_08040.
Step 18: 3-Oxododecanoyl-[acp] <=> (3R)-3-Hydroxydodecanoyl-[acyl-carrier protein]. (3R)-3-Hydroxydodecanoyl-[acyl-carrier protein] + NADP+ <=> 3-Oxododecanoyl-[acp] + NADPH + H+ (R04964, EC 1.1.1.100, 2.3.1.86). Catalysed by 3-oxoacyl-[acyl-carrier protein] reductase: BDBG_06385, BDBG_07433; fatty acid synthase subunit alpha, fungi type: BDBG_09190.
Step 19: (3R)-3-Hydroxydodecanoyl-[acyl-carrier protein] <=> trans-Dodec-2-enoyl-[acp]. (3R)-3-Hydroxydodecanoyl-[acyl-carrier protein] <=> trans-Dodec-2-enoyl-[acp] + H2O (R04965, EC 2.3.1.86). Catalysed by fatty acid synthase subunit beta, fungi type: BDBG_09189.
Step 20: trans-Dodec-2-enoyl-[acp] <=> Dodecanoyl-[acyl-carrier protein]. Dodecanoyl-[acyl-carrier protein] + NADP+ <=> trans-Dodec-2-enoyl-[acp] + NADPH + H+ (R04725, EC 2.3.1.86, 1.3.1.-). Catalysed by fatty acid synthase subunit beta, fungi type: BDBG_09189; mitochondrial enoyl-[acyl-carrier protein] reductase / trans-2-enoyl-CoA reductase: BDBG_00201, BDBG_09200.
Step 21: Dodecanoyl-[acyl-carrier protein] + Malonyl-[acyl-carrier protein] <=> 3-Oxotetradecanoyl-[acp]. Dodecanoyl-[acyl-carrier protein] + Malonyl-[acyl-carrier protein] <=> 3-Oxotetradecanoyl-[acp] + CO2 + Acyl-carrier protein (R04726, EC 2.3.1.179, 2.3.1.86). Catalysed by fatty acid synthase subunit alpha, fungi type: BDBG_09190; 3-oxoacyl-[acyl-carrier-protein] synthase II: BDBG_08040.
Step 22: 3-Oxotetradecanoyl-[acp] <=> (3R)-3-Hydroxytetradecanoyl-[acyl-carrier protein]. (3R)-3-Hydroxytetradecanoyl-[acyl-carrier protein] + NADP+ <=> 3-Oxotetradecanoyl-[acp] + NADPH + H+ (R04566, EC 1.1.1.100, 2.3.1.86). Catalysed by 3-oxoacyl-[acyl-carrier protein] reductase: BDBG_06385, BDBG_07433; fatty acid synthase subunit alpha, fungi type: BDBG_09190.
Step 23: (3R)-3-Hydroxytetradecanoyl-[acyl-carrier protein] <=> trans-Tetradec-2-enoyl-[acp]. (3R)-3-Hydroxytetradecanoyl-[acyl-carrier protein] <=> trans-Tetradec-2-enoyl-[acp] + H2O (R04568, EC 2.3.1.86). Catalysed by fatty acid synthase subunit beta, fungi type: BDBG_09189.
Step 24: trans-Tetradec-2-enoyl-[acp] <=> Tetradecanoyl-[acp]. Tetradecanoyl-[acp] + NADP+ <=> trans-Tetradec-2-enoyl-[acp] + NADPH + H+ (R04967, EC 2.3.1.86, 1.3.1.-). Catalysed by fatty acid synthase subunit beta, fungi type: BDBG_09189; mitochondrial enoyl-[acyl-carrier protein] reductase / trans-2-enoyl-CoA reductase: BDBG_00201, BDBG_09200.
Step 25: Tetradecanoyl-[acp] + Malonyl-[acyl-carrier protein] <=> 3-Oxohexadecanoyl-[acp]. Tetradecanoyl-[acp] + Malonyl-[acyl-carrier protein] <=> 3-Oxohexadecanoyl-[acp] + CO2 + Acyl-carrier protein (R04968, EC 2.3.1.179, 2.3.1.86). Catalysed by fatty acid synthase subunit alpha, fungi type: BDBG_09190; 3-oxoacyl-[acyl-carrier-protein] synthase II: BDBG_08040.
Step 26: 3-Oxohexadecanoyl-[acp] <=> (3R)-3-Hydroxypalmitoyl-[acyl-carrier protein]. (3R)-3-Hydroxypalmitoyl-[acyl-carrier protein] + NADP+ <=> 3-Oxohexadecanoyl-[acp] + NADPH + H+ (R04543, EC 1.1.1.100, 2.3.1.86). Catalysed by 3-oxoacyl-[acyl-carrier protein] reductase: BDBG_06385, BDBG_07433; fatty acid synthase subunit alpha, fungi type: BDBG_09190.
Step 27: (3R)-3-Hydroxypalmitoyl-[acyl-carrier protein] <=> trans-Hexadec-2-enoyl-[acp]. (3R)-3-Hydroxypalmitoyl-[acyl-carrier protein] <=> trans-Hexadec-2-enoyl-[acp] + H2O (R04544, EC 2.3.1.86). Catalysed by fatty acid synthase subunit beta, fungi type: BDBG_09189.
Step 28: trans-Hexadec-2-enoyl-[acp] <=> Hexadecanoyl-[acp]. Hexadecanoyl-[acp] + NADP+ <=> trans-Hexadec-2-enoyl-[acp] + NADPH + H+ (R04970, EC 2.3.1.86, 1.3.1.-). Catalysed by fatty acid synthase subunit beta, fungi type: BDBG_09189; mitochondrial enoyl-[acyl-carrier protein] reductase / trans-2-enoyl-CoA reductase: BDBG_00201, BDBG_09200.

[Reaction sequence 2]
Step 1: trans,trans-Farnesyl diphosphate <=> Presqualene diphosphate. 2 trans,trans-Farnesyl diphosphate <=> Diphosphate + Presqualene diphosphate (R00702, EC 2.5.1.21). Catalysed by farnesyl-diphosphate farnesyltransferase: BDBG_08773.
Step 2: Presqualene diphosphate <=> Squalene. Presqualene diphosphate + NADPH + H+ <=> Diphosphate + Squalene + NADP+ (R02872, EC 2.5.1.21). Catalysed by farnesyl-diphosphate farnesyltransferase: BDBG_08773.
Step 3: Squalene <=> (S)-2,3-Epoxysqualene. Squalene + Oxygen + [Reduced NADPH---hemoprotein reductase] <=> (S)-2,3-Epoxysqualene + [Oxidized NADPH---hemoprotein reductase] + H2O (R02874, EC 1.14.14.17). Catalysed by squalene monooxygenase: BDBG_08449.
Step 4: (S)-2,3-Epoxysqualene <=> Lanosterol (R03199, EC 5.4.99.7). Catalysed by lanosterol synthase: BDBG_01260.
Step 5: Lanosterol <=> 4,4-Dimethyl-5alpha-cholesta-8,14,24-trien-3beta-ol. Lanosterol + 3 [Reduced NADPH---hemoprotein reductase] + 3 Oxygen <=> 4,4-Dimethyl-5alpha-cholesta-8,14,24-trien-3beta-ol + Formate + 3 [Oxidized NADPH---hemoprotein reductase] + 4 H2O (R05640, EC 1.14.14.154). Catalysed by sterol 14alpha-demethylase: BDBG_01678, BDBG_04743.
Step 6: 4,4-Dimethyl-5alpha-cholesta-8,14,24-trien-3beta-ol <=> 14-Demethyllanosterol. 14-Demethyllanosterol + NADP+ <=> 4,4-Dimethyl-5alpha-cholesta-8,14,24-trien-3beta-ol + NADPH + H+ (R05639, EC 1.3.1.70). Catalysed by Delta14-sterol reductase: BDBG_05014.
Step 7: 14-Demethyllanosterol <=> 4alpha-Methylzymosterol-4-carboxylate. 14-Demethyllanosterol + 6 Ferrocytochrome b5 + 3 Oxygen + 6 H+ <=> 4alpha-Methylzymosterol-4-carboxylate + 6 Ferricytochrome b5 + 4 H2O (R07509, EC 1.14.18.9). Catalysed by methylsterol monooxygenase: BDBG_09174.
Step 8: 4alpha-Methylzymosterol-4-carboxylate <=> 3-Keto-4-methylzymosterol. 4alpha-Methylzymosterol-4-carboxylate + NADP+ <=> 3-Keto-4-methylzymosterol + NADPH + H+ + CO2 (R07494, EC 1.1.1.170). Catalysed by sterol-4alpha-carboxylate 3-dehydrogenase (decarboxylating): BDBG_00070.
Step 9: 3-Keto-4-methylzymosterol <=> 4alpha-Methylzymosterol. 3-Keto-4-methylzymosterol + NADPH + H+ <=> 4alpha-Methylzymosterol + NADP+ (R07495, EC 1.1.1.270). Catalysed by 3-keto steroid reductase: BDBG_07225.
Step 10: 4alpha-Methylzymosterol <=> 4alpha-Carboxy-5alpha-cholesta-8,24-dien-3beta-ol. 4alpha-Methylzymosterol + 6 Ferrocytochrome b5 + 3 Oxygen + 6 H+ <=> 4alpha-Carboxy-5alpha-cholesta-8,24-dien-3beta-ol + 6 Ferricytochrome b5 + 4 H2O (R12403, EC 1.14.18.9). Catalysed by methylsterol monooxygenase: BDBG_09174.
Step 11: 4alpha-Carboxy-5alpha-cholesta-8,24-dien-3beta-ol <=> Zymosterone. 4alpha-Carboxy-5alpha-cholesta-8,24-dien-3beta-ol + NADP+ <=> Zymosterone + NADPH + H+ + CO2 (R12404, EC 1.1.1.170). Catalysed by sterol-4alpha-carboxylate 3-dehydrogenase (decarboxylating): BDBG_00070.
Step 12: Zymosterone <=> Zymosterol. Zymosterone + NADPH + H+ <=> Zymosterol + NADP+ (R12405, EC 1.1.1.270). Catalysed by 3-keto steroid reductase: BDBG_07225.
Step 13: Zymosterol <=> Fecosterol. S-Adenosyl-L-methionine + Zymosterol <=> S-Adenosyl-L-homocysteine + Fecosterol (R04427, EC 2.1.1.41). Catalysed by sterol 24-C-methyltransferase: BDBG_08700.
Step 14: Fecosterol <=> Episterol (R07497). Catalysed by C-8 sterol isomerase: BDBG_06626.
Step 15: Episterol <=> 5-Dehydroepisterol. Episterol + 2 Ferrocytochrome b5 + Oxygen + 2 H+ <=> 5-Dehydroepisterol + 2 Ferricytochrome b5 + 2 H2O (R07491, EC 1.14.19.20). Catalysed by Delta7-sterol 5-desaturase: BDBG_09413.
Step 16: 5-Dehydroepisterol <=> Ergosta-5,7,22,24(28)-tetraen-3beta-ol. 5-Dehydroepisterol + NADPH + H+ + Oxygen <=> Ergosta-5,7,22,24(28)-tetraen-3beta-ol + NADP+ + 2 H2O (R07506, EC 1.14.19.41). Catalysed by sterol 22-desaturase: BDBG_03201.
Step 17: Ergosta-5,7,22,24(28)-tetraen-3beta-ol <=> Ergosterol. Ergosterol + NADP+ <=> Ergosta-5,7,22,24(28)-tetraen-3beta-ol + NADPH + H+ (R05641, EC 1.3.1.71). Catalysed by Delta24(24(1))-sterol reductase: BDBG_03553, BDBG_06155.
Step 18: Ergosterol <=> Vitamin D2. Ergosterol + hn <=> Vitamin D2 (R03677). Non-enzymatic.

[Reaction sequence 3]
Step 1: Dolichyl phosphate <=> N-Acetyl-D-glucosaminyldiphosphodolichol. UDP-N-acetyl-alpha-D-glucosamine + Dolichyl phosphate <=> UMP + N-Acetyl-D-glucosaminyldiphosphodolichol (R05969, EC 2.7.8.15). Catalysed by UDP-N-acetylglucosamine--dolichyl-phosphate N-acetylglucosaminephosphotransferase: BDBG_00592.
Step 2: N-Acetyl-D-glucosaminyldiphosphodolichol <=> N,N'-Chitobiosyldiphosphodolichol. UDP-N-acetyl-D-glucosamine + N-Acetyl-D-glucosaminyldiphosphodolichol <=> UDP + N,N'-Chitobiosyldiphosphodolichol (R05970, EC 2.4.1.141). Catalysed by beta-1,4-N-acetylglucosaminyltransferase: BDBG_04902; beta-1,4-N-acetylglucosaminyltransferase: BDBG_02574.
Step 3: N,N'-Chitobiosyldiphosphodolichol <=> (GlcNAc)2 (Man)1 (PP-Dol)1. GDP-D-mannose + N,N'-Chitobiosyldiphosphodolichol <=> GDP + G00003 (R05972, EC 2.4.1.142). Catalysed by beta-1,4-mannosyltransferase: BDBG_05786.
Step 4: (GlcNAc)2 (Man)1 (PP-Dol)1 <=> (GlcNAc)2 (Man)2 (PP-Dol)1. GDP-D-mannose + G00003 <=> GDP + G00004 (R05973, EC 2.4.1.132). Catalysed by alpha-1,3/alpha-1,6-mannosyltransferase: BDBG_01580.
Step 5: (GlcNAc)2 (Man)2 (PP-Dol)1 <=> (GlcNAc)2 (Man)3 (PP-Dol)1. GDP-D-mannose + G00004 <=> GDP + G00005 (R06238, EC 2.4.1.257). Catalysed by alpha-1,3/alpha-1,6-mannosyltransferase: BDBG_01580.
Step 6: (GlcNAc)2 (Man)3 (PP-Dol)1 <=> (GlcNAc)2 (Man)4 (PP-Dol)1. G00005 + GDP-D-mannose <=> G10526 + GDP (R06127, EC 2.4.1.131). Catalysed by alpha-1,2-mannosyltransferase: BDBG_02565.
Step 7: (GlcNAc)2 (Man)4 (PP-Dol)1 <=> (GlcNAc)2 (Man)5 (PP-Dol)1. G10526 + GDP-D-mannose <=> G00006 + GDP (R06128, EC 2.4.1.131). Catalysed by alpha-1,2-mannosyltransferase: BDBG_02565.
Step 8: (GlcNAc)2 (Man)5 (PP-Dol)1 <=> (GlcNAc)2 (Man)6 (PP-Dol)1. Dolichyl phosphate D-mannose + G00006 <=> Dolichyl phosphate + G10595 (R06258, EC 2.4.1.258). Catalysed by alpha-1,3-mannosyltransferase: BDBG_07801.
Step 9: (GlcNAc)2 (Man)6 (PP-Dol)1 <=> (GlcNAc)2 (Man)7 (PP-Dol)1. Dolichyl phosphate D-mannose + G10595 <=> Dolichyl phosphate + G10596 (R06259, EC 2.4.1.259). Catalysed by alpha-1,2-mannosyltransferase: BDBG_03010.
Step 10: (GlcNAc)2 (Man)7 (PP-Dol)1 <=> (GlcNAc)2 (Man)8 (PP-Dol)1. Dolichyl phosphate D-mannose + G10596 <=> Dolichyl phosphate + G10597 (R06260, EC 2.4.1.260). Catalysed by alpha-1,6-mannosyltransferase: BDBG_16518.
Step 11: (GlcNAc)2 (Man)8 (PP-Dol)1 <=> (GlcNAc)2 (Man)9 (PP-Dol)1. Dolichyl phosphate D-mannose + G10597 <=> Dolichyl phosphate + G00007 (R06261, EC 2.4.1.261). Catalysed by alpha-1,2-mannosyltransferase: BDBG_03010.
Step 12: From the substrate of step 1: Dolichyl phosphate <=> Dolichyl beta-D-glucosyl phosphate. UDP-glucose + Dolichyl phosphate <=> UDP + Dolichyl beta-D-glucosyl phosphate (R01005, EC 2.4.1.117). Catalysed by dolichyl-phosphate beta-glucosyltransferase: BDBG_03739.
Step 13: Dolichyl beta-D-glucosyl phosphate + (GlcNAc)2 (Man)9 (PP-Dol)1 <=> (Glc)1 (GlcNAc)2 (Man)9 (PP-Dol)1. Dolichyl D-glucosyl phosphate + G00007 <=> Dolichyl phosphate + G10598 (R06262, EC 2.4.1.267). Catalysed by alpha-1,3-glucosyltransferase: BDBG_00101.
Step 14: (Glc)1 (GlcNAc)2 (Man)9 (PP-Dol)1 <=> (Glc)2 (GlcNAc)2 (Man)9 (PP-Dol)1. Dolichyl D-glucosyl phosphate + G10598 <=> Dolichyl phosphate + G10599 (R06263, EC 2.4.1.265). Catalysed by alpha-1,3-glucosyltransferase: BDBG_02802.
Step 15: (Glc)2 (GlcNAc)2 (Man)9 (PP-Dol)1 <=> (Glc)3 (GlcNAc)2 (Man)9 (PP-Dol)1. Dolichyl D-glucosyl phosphate + G10599 <=> Dolichyl phosphate + G00008 (R06264, EC 2.4.1.256). Catalysed by alpha-1,2-glucosyltransferase: BDBG_07360.

[Reaction sequence 4]
Step 1: Acetyl-CoA + Oxaloacetate <=> Citrate. Citrate + CoA <=> Acetyl-CoA + H2O + Oxaloacetate (R00351, EC 2.3.3.1). Catalysed by citrate synthase: BDBG_05332, BDBG_05847.
Step 2: Citrate <=> Isocitrate. Citrate <=> cis-Aconitate + H2O (R01325, EC 4.2.1.3). Catalysed by aconitate hydratase: BDBG_00324. Then: Isocitrate <=> cis-Aconitate + H2O (R01900, EC 4.2.1.3). Catalysed by aconitate hydratase: BDBG_00324. Alternatively: Citrate <=> Isocitrate (R01324, EC 4.2.1.3). Catalysed by aconitate hydratase: BDBG_00324.
Step 3: Isocitrate <=> 2-Oxoglutarate. Isocitrate + NADP+ <=> Oxalosuccinate + NADPH + H+ (R01899, EC 1.1.1.42). Catalysed by isocitrate dehydrogenase: BDBG_02000. Then: Oxalosuccinate <=> 2-Oxoglutarate + CO2 (R00268, EC 1.1.1.42). Catalysed by isocitrate dehydrogenase: BDBG_02000. Alternatively: Isocitrate + NADP+ <=> 2-Oxoglutarate + CO2 + NADPH + H+ (R00267, EC 1.1.1.42). Catalysed by isocitrate dehydrogenase: BDBG_02000. Alternatively: Isocitrate + NAD+ <=> 2-Oxoglutarate + CO2 + NADH + H+ (R00709, EC 1.1.1.41). Catalysed by isocitrate dehydrogenase (NAD+): BDBG_00908, BDBG_01712.
Step 4: 2-Oxoglutarate + Enzyme N6-(lipoyl)lysine => [Dihydrolipoyllysine-residue succinyltransferase] S-succinyldihydrolipoyllysine. 2-Oxoglutarate + Thiamin diphosphate <=> 3-Carboxy-1-hydroxypropyl-ThPP + CO2 (R00621, EC 1.2.4.2). Catalysed by 2-oxoglutarate dehydrogenase E1 component: BDBG_07244. Then: 3-Carboxy-1-hydroxypropyl-ThPP + Enzyme N6-(lipoyl)lysine <=> [Dihydrolipoyllysine-residue succinyltransferase] S-succinyldihydrolipoyllysine + Thiamin diphosphate (R03316, EC 1.2.4.2). Catalysed by 2-oxoglutarate dehydrogenase E1 component: BDBG_07244. Alternatively: 2-Oxoglutarate + Enzyme N6-(lipoyl)lysine <=> [Dihydrolipoyllysine-residue succinyltransferase] S-succinyldihydrolipoyllysine + CO2 (R01700, EC 1.2.4.2). Catalysed by 2-oxoglutarate dehydrogenase E1 component: BDBG_07244.
Step 5: [Dihydrolipoyllysine-residue succinyltransferase] S-succinyldihydrolipoyllysine => Succinyl-CoA + Enzyme N6-(dihydrolipoyl)lysine. Succinyl-CoA + Enzyme N6-(dihydrolipoyl)lysine <=> CoA + [Dihydrolipoyllysine-residue succinyltransferase] S-succinyldihydrolipoyllysine (R02570, EC 2.3.1.61). Catalysed by 2-oxoglutarate dehydrogenase E2 component (dihydrolipoamide succinyltransferase): BDBG_05059.
Step 6: Enzyme N6-(dihydrolipoyl)lysine <=> Enzyme N6-(lipoyl)lysine. Enzyme N6-(dihydrolipoyl)lysine + NAD+ <=> Enzyme N6-(lipoyl)lysine + NADH + H+ (R07618, EC 1.8.1.4). Catalysed by dihydrolipoyl dehydrogenase: BDBG_05112.
Step 7: Succinyl-CoA <=> Succinate. GTP + Succinate + CoA <=> GDP + Orthophosphate + Succinyl-CoA (R00432, EC 6.2.1.4). Catalysed by succinyl-CoA synthetase alpha subunit: BDBG_00232, BDBG_03637; succinyl-CoA synthetase beta subunit: BDBG_09291. Alternatively: ITP + Succinate + CoA <=> IDP + Orthophosphate + Succinyl-CoA (R00727, EC 6.2.1.4). Catalysed by succinyl-CoA synthetase alpha subunit: BDBG_00232, BDBG_03637; succinyl-CoA synthetase beta subunit: BDBG_09291.
Step 8: Succinate <=> Fumarate. Quinone + Succinate <=> Hydroquinone + Fumarate (R02164, EC 1.3.5.1). Catalysed by succinate dehydrogenase (ubiquinone) flavoprotein subunit: BDBG_16050, BDBG_16350; succinate dehydrogenase (ubiquinone) iron-sulfur subunit: BDBG_03409; succinate dehydrogenase (ubiquinone) cytochrome b560 subunit: BDBG_01291, BDBG_09317; succinate dehydrogenase (ubiquinone) membrane anchor subunit: BDBG_06453.
Step 9: Fumarate <=> (S)-Malate. (S)-Malate <=> Fumarate + H2O (R01082, EC 4.2.1.2). Catalysed by fumarate hydratase, class II: BDBG_03842.
Step 10: (S)-Malate <=> Oxaloacetate. (S)-Malate + NAD+ <=> Oxaloacetate + NADH + H+ (R00342, EC 1.1.1.37). Catalysed by malate dehydrogenase: BDBG_05730, BDBG_09424.

[Reaction sequence 5]
Step 1: beta-D-Glucose 6-phosphate <=> D-Glucono-1,5-lactone 6-phosphate. beta-D-Glucose 6-phosphate + NADP+ <=> D-Glucono-1,5-lactone 6-phosphate + NADPH + H+ (R02736, EC 1.1.1.363, 1.1.1.49). Catalysed by glucose-6-phosphate 1-dehydrogenase: BDBG_01949. Alternatively: beta-D-Glucose 6-phosphate + NAD+ <=> D-Glucono-1,5-lactone 6-phosphate + NADH + H+ (R10907, EC 1.1.1.363). Catalysed by glucose-6-phosphate 1-dehydrogenase: BDBG_01949.
Step 2: D-Glucono-1,5-lactone 6-phosphate <=> 6-Phospho-D-gluconate. D-Glucono-1,5-lactone 6-phosphate + H2O <=> 6-Phospho-D-gluconate (R02035, EC 3.1.1.31). Catalysed by 6-phosphogluconolactonase: BDBG_04472.
Step 3: 6-Phospho-D-gluconate <=> D-Ribulose 5-phosphate. 6-Phospho-D-gluconate + NADP+ <=> D-Ribulose 5-phosphate + CO2 + NADPH + H+ (R01528, EC 1.1.1.44). Catalysed by 6-phosphogluconate dehydrogenase: BDBG_01376, BDBG_03381. Alternatively: 6-Phospho-D-gluconate + NAD+ <=> D-Ribulose 5-phosphate + CO2 + NADH + H+ (R10221, EC 1.1.1.343). Catalysed by 6-phosphogluconate dehydrogenase: BDBG_01376, BDBG_03381.
Step 4: D-Ribulose 5-phosphate <=> D-Xylulose 5-phosphate (R01529, EC 5.1.3.1). Catalysed by ribulose-phosphate 3-epimerase: BDBG_00011.
Step 5: From the product of step 3: D-Ribulose 5-phosphate <=> D-Ribose 5-phosphate. D-Ribose 5-phosphate <=> D-Ribulose 5-phosphate (R01056, EC 5.3.1.6). Catalysed by ribose 5-phosphate isomerase A: BDBG_07930; ribose 5-phosphate isomerase B: BDBG_07282.
Step 6: D-Ribose 5-phosphate + D-Xylulose 5-phosphate <=> Sedoheptulose 7-phosphate + D-Glyceraldehyde 3-phosphate. Sedoheptulose 7-phosphate + D-Glyceraldehyde 3-phosphate <=> D-Ribose 5-phosphate + D-Xylulose 5-phosphate (R01641, EC 2.2.1.1). Catalysed by transketolase: BDBG_07868.
Step 7: Sedoheptulose 7-phosphate + D-Glyceraldehyde 3-phosphate <=> D-Erythrose 4-phosphate + D-Fructose 6-phosphate (R08575, EC 2.2.1.2). Catalysed by transaldolase: BDBG_01240.
Step 8: D-Erythrose 4-phosphate + D-Xylulose 5-phosphate <=> D-Fructose 6-phosphate + D-Glyceraldehyde 3-phosphate. D-Fructose 6-phosphate + D-Glyceraldehyde 3-phosphate <=> D-Erythrose 4-phosphate + D-Xylulose 5-phosphate (R01067, EC 2.2.1.1). Catalysed by transketolase: BDBG_07868.
Step 9: D-Fructose 6-phosphate <=> alpha-D-Glucose 6-phosphate. alpha-D-Glucose 6-phosphate <=> D-Fructose 6-phosphate (R13199, EC 5.3.1.9). Catalysed by glucose-6-phosphate isomerase: BDBG_06977.
Step 10: alpha-D-Glucose 6-phosphate <=> beta-D-Glucose 6-phosphate (R02739, EC 5.1.3.15, 5.3.1.9). Catalysed by glucose-6-phosphate 1-epimerase: BDBG_00527; glucose-6-phosphate isomerase: BDBG_06977.

[Reaction sequence 6]
Step 1: Pyruvate <=> (S)-2-Acetolactate. (S)-2-Acetolactate + CO2 <=> 2 Pyruvate (R00226, EC 2.2.1.6). Catalysed by acetolactate synthase I/II/III large subunit: BDBG_07447; acetolactate synthase I/III small subunit: BDBG_02629.
Step 2: (S)-2-Acetolactate <=> 3-Hydroxy-3-methyl-2-oxobutanoic acid (R05071, EC 1.1.1.86). Catalysed by ketol-acid reductoisomerase: BDBG_05190.
Step 3: 3-Hydroxy-3-methyl-2-oxobutanoic acid => (R)-2,3-Dihydroxy-3-methylbutanoate. (R)-2,3-Dihydroxy-3-methylbutanoate + NADP+ <=> 3-Hydroxy-3-methyl-2-oxobutanoic acid + NADPH + H+ (R04440, EC 1.1.1.86). Catalysed by ketol-acid reductoisomerase: BDBG_05190.
* Alternative to steps 2-3: (S)-2-Acetolactate => (R)-2,3-Dihydroxy-3-methylbutanoate. (R)-2,3-Dihydroxy-3-methylbutanoate + NADP+ <=> (S)-2-Acetolactate + NADPH + H+ (R04439, EC 1.1.1.86). Catalysed by ketol-acid reductoisomerase: BDBG_05190.
Step 4: (R)-2,3-Dihydroxy-3-methylbutanoate <=> 3-Methyl-2-oxobutanoic acid. (R)-2,3-Dihydroxy-3-methylbutanoate <=> 3-Methyl-2-oxobutanoic acid + H2O (R04441, EC 4.2.1.9). Catalysed by dihydroxy-acid dehydratase: BDBG_04633, BDBG_05763.
Step 5: 3-Methyl-2-oxobutanoic acid <=> L-Valine. L-Valine + 2-Oxoglutarate <=> 3-Methyl-2-oxobutanoic acid + L-Glutamate (R01214, EC 2.6.1.42). Catalysed by branched-chain amino acid aminotransferase: BDBG_03972, BDBG_04778.
Step 6: New starting compound: 2-Oxobutanoate <=> (S)-2-Aceto-2-hydroxybutanoate. Pyruvate + 2-Oxobutanoate <=> (S)-2-Aceto-2-hydroxybutanoate + CO2 (R08648, EC 2.2.1.6). Catalysed by acetolactate synthase I/II/III large subunit: BDBG_07447; acetolactate synthase I/III small subunit: BDBG_02629.
Step 7: (S)-2-Aceto-2-hydroxybutanoate <=> (R)-3-Hydroxy-3-methyl-2-oxopentanoate (R05069, EC 1.1.1.86). Catalysed by ketol-acid reductoisomerase: BDBG_05190.
Step 8: (R)-3-Hydroxy-3-methyl-2-oxopentanoate => (R)-2,3-Dihydroxy-3-methylpentanoate. (R)-2,3-Dihydroxy-3-methylpentanoate + NADP+ <=> (R)-3-Hydroxy-3-methyl-2-oxopentanoate + NADPH + H+ (R05068, EC 1.1.1.86). Catalysed by ketol-acid reductoisomerase: BDBG_05190.
Step 9: (R)-2,3-Dihydroxy-3-methylpentanoate <=> (S)-3-Methyl-2-oxopentanoic acid. (R)-2,3-Dihydroxy-3-methylpentanoate <=> (S)-3-Methyl-2-oxopentanoic acid + H2O (R05070, EC 4.2.1.9). Catalysed by dihydroxy-acid dehydratase: BDBG_04633, BDBG_05763.
Step 10: (S)-3-Methyl-2-oxopentanoic acid <=> L-Isoleucine. L-Isoleucine + 2-Oxoglutarate <=> (S)-3-Methyl-2-oxopentanoic acid + L-Glutamate (R02199, EC 2.6.1.42). Catalysed by branched-chain amino acid aminotransferase: BDBG_03972, BDBG_04778.

[Reaction sequence 7]
Step 1: 2-Oxoglutarate + Acetyl-CoA <=> (R)-2-Hydroxybutane-1,2,4-tricarboxylate. Acetyl-CoA + H2O + 2-Oxoglutarate <=> (R)-2-Hydroxybutane-1,2,4-tricarboxylate + CoA (R00271, EC 2.3.3.14). Catalysed by homocitrate synthase: BDBG_02311.
Step 2: (R)-2-Hydroxybutane-1,2,4-tricarboxylate <=> (Z)-But-1-ene-1,2,4-tricarboxylate. (R)-2-Hydroxybutane-1,2,4-tricarboxylate <=> (Z)-But-1-ene-1,2,4-tricarboxylate + H2O (R03444, EC 4.2.1.-). Catalysed by homoaconitase: BDBG_02552.
Step 3: (Z)-But-1-ene-1,2,4-tricarboxylate <=> Homoisocitrate. Homoisocitrate <=> (Z)-But-1-ene-1,2,4-tricarboxylate + H2O (R04371, EC 4.2.1.36). Catalysed by homoaconitate hydratase: BDBG_09384.
Step 4: Homoisocitrate <=> 2-Oxoadipate. Homoisocitrate + NAD+ <=> 2-Oxoadipate + CO2 + NADH + H+ (R01934, EC 1.1.1.87). Catalysed by homoisocitrate dehydrogenase: BDBG_09367.
Step 5: 2-Oxoadipate <=> L-2-Aminoadipate. L-2-Aminoadipate + 2-Oxoglutarate <=> 2-Oxoadipate + L-Glutamate (R01939, EC 2.6.1.39). Catalysed by kynurenine/2-aminoadipate aminotransferase: BDBG_16210; aromatic amino acid aminotransferase I / 2-aminoadipate transaminase: BDBG_04597.
Step 6: L-2-Aminoadipate <=> L-2-Aminoadipate adenylate. L-2-Aminoadipate + ATP <=> L-2-Aminoadipate adenylate + Diphosphate (R03098, EC 1.2.1.95). Catalysed by L-2-aminoadipate reductase: BDBG_06043.
Step 7: L-2-Aminoadipate adenylate <=> alpha-Aminoadipoyl-S-acyl enzyme. L-2-Aminoadipate adenylate + Holo-Lys2 <=> alpha-Aminoadipoyl-S-acyl enzyme + AMP (R04863, EC 1.2.1.95). Catalysed by L-2-aminoadipate reductase: BDBG_06043.
Step 8: alpha-Aminoadipoyl-S-acyl enzyme <=> L-2-Aminoadipate 6-semialdehyde. alpha-Aminoadipoyl-S-acyl enzyme + NADPH + H+ <=> L-2-Aminoadipate 6-semialdehyde + Holo-Lys2 + NADP+ (R04390, EC 1.2.1.95). Catalysed by L-2-aminoadipate reductase: BDBG_06043.
Step 9: L-2-Aminoadipate 6-semialdehyde <=> N6-(L-1,3-Dicarboxypropyl)-L-lysine. N6-(L-1,3-Dicarboxypropyl)-L-lysine + NADP+ + H2O <=> L-Glutamate + L-2-Aminoadipate 6-semialdehyde + NADPH + H+ (R02315, EC 1.5.1.10). Catalysed by saccharopine dehydrogenase (NADP+, L-glutamate forming): BDBG_07199.
Step 10: N6-(L-1,3-Dicarboxypropyl)-L-lysine <=> L-Lysine. N6-(L-1,3-Dicarboxypropyl)-L-lysine + NAD+ + H2O <=> L-Lysine + 2-Oxoglutarate + NADH + H+ (R00715, EC 1.5.1.7). Catalysed by saccharopine dehydrogenase (NAD+, L-lysine forming): BDBG_06619.

[Reaction sequence 8]
Step 1: 5-Phospho-alpha-D-ribose 1-diphosphate + L-Glutamine <=> 5-Phosphoribosylamine. 5-Phosphoribosylamine + Diphosphate + L-Glutamate <=> L-Glutamine + 5-Phospho-alpha-D-ribose 1-diphosphate + H2O (R01072, EC 2.4.2.14). Catalysed by amidophosphoribosyltransferase: BDBG_05322.
Step 2: 5-Phosphoribosylamine <=> 5'-Phosphoribosylglycinamide. ATP + 5-Phosphoribosylamine + Glycine <=> ADP + Orthophosphate + 5'-Phosphoribosylglycinamide (R04144, EC 6.3.4.13). Catalysed by phosphoribosylamine--glycine ligase / phosphoribosylformylglycinamidine cyclo-ligase: BDBG_07763.
Step 3: 5'-Phosphoribosylglycinamide <=> 5'-Phosphoribosyl-N-formylglycinamide. 10-Formyltetrahydrofolate + 5'-Phosphoribosylglycinamide <=> Tetrahydrofolate + 5'-Phosphoribosyl-N-formylglycinamide (R04325, EC 2.1.2.2). Catalysed by phosphoribosylglycinamide formyltransferase: BDBG_04463.
Step 4: 5'-Phosphoribosyl-N-formylglycinamide <=> 2-(Formamido)-N1-(5'-phosphoribosyl)acetamidine. ATP + 5'-Phosphoribosyl-N-formylglycinamide + L-Glutamine + H2O <=> ADP + Orthophosphate + 2-(Formamido)-N1-(5'-phosphoribosyl)acetamidine + L-Glutamate (R04463, EC 6.3.5.3). Catalysed by phosphoribosylformylglycinamidine synthase: BDBG_01461.

The pathway described above: Metabolic pathways - Blastomyces gilchristii
KEGG pathway bgh01100
Class: Pathway map
